blankName (saracardoso/Metabolic_Models): Drug metabolism (part 1 of 4)
Organism: Homo sapiens
572 reactions and 55 genes.

- 1'-OH-midazolam-glucuronide [extracellular] → 1'-OH-midazolam-glucuronide [cytosol]. uptake of 1-OH-midazolam-glucuronide into hepatocytes, no gene assigned. PMID 17498391. Closed in the default model.
- 2 CoA + 2 FAD + 2 H2O + 2 NAD+ + 3'-S-hydroxy-pravastatin-CoA → 2 acetyl-CoA + 2 FADH2 + 2 H+ + 2 NADH + O2 + 3'-S-hydroxy-pravastatin-tetranor-CoA in the mitochondria. beta oxidation of 3-S-hydroxy-pravastatin-CoA to tatranor-CoA derivative in hepatocytes, mitochondria (EC 1.3.99.-, 4.2.1.17, 1.1.1.211, 2.3.1.16), encoded by ACADVL or HADHA or HADHB. PMID 1680649.
- 3'-S-hydroxy-pravastatin-tetranor-CoA [mitochondria] ⇌ 3'-S-hydroxy-pravastatin-tetranor-CoA [cytosol]. 3HPVSTETCOAitm, no gene assigned.
- H2O + 3'-S-hydroxy-pravastatin-tetranor-CoA → CoA + H+ + 3'-S-hydroxy-pravastatin-tetranor in the cytosol. 3HPVSTEThc, no gene assigned.
- ATP [cytosol] + H2O [cytosol] + 3'-S-hydroxy-pravastatin-tetranor [cytosol] → ADP [cytosol] + H+ [cytosol] + Pi [cytosol] + 3'-S-hydroxy-pravastatin-tetranor [extracellular]. efflux of 3-S-hydroxy-pravastatin-tetranor into bile, encoded by ABCC2 or ABCB11 or ABCG2. PMID 16714062, 17177112. Closed in the default model.
- 3'-S-hydroxy-pravastatin-tetranor [cytosol] ⇌ 3'-S-hydroxy-pravastatin-tetranor [extracellular]. exit of 3-S-hydroxy-pravastatin-tetranor into hepatic vein, no gene assigned. PMID 1680649, 11192473, 9804052, 16714062, 18563955.
- SAM + 3-hydroxy-acetaminophen → H+ + SAH + 3-methoxy-acetaminophen in the cytosol. formation of 3-methoxy-acetaminophen in hepatocytes, no gene assigned. PMID 6705983, 3936286, 12418493. Closed in the default model.
- PAPS + SAH + 3-methoxy-acetaminophen → PAP + SAM + sulphate-conjugate-3-methoxy-acetaminophen in the cytosol. sulphation of 3-methoxy-acetaminophen in hepatocytes, no gene assigned. PMID 1026559, 11215692. Closed in the default model.
- ATP [cytosol] + H2O [cytosol] + sulphate-conjugate-3-methoxy-acetaminophen [cytosol] → ADP [cytosol] + H+ [cytosol] + Pi [cytosol] + sulphate-conjugate-3-methoxy-acetaminophen [extracellular]. efflux of sulphate-conjugate-3-methoxy-acetaminophen into hepatic vein, no gene assigned. PMID 1026559, 11215692. Closed in the default model.
- 3-methoxy-acetaminophen [cytosol] → 3-methoxy-acetaminophen [endoplasmic reticulum]. 3MEACMPitr, no gene assigned. Closed in the default model.
- SAH + UDP-glucuronate + 3-methoxy-acetaminophen → SAM + UDP + glucuronide-conjugate of 3-methoxy-acetaminophen in the endoplasmic reticulum. glucuronidation of 3-methoxy-acetaminophen in hepatocytes (EC 2.4.1.17), encoded by UGT1A6 or UGT1A9 or UGT1A1. PMID 1026559, 11215692. Closed in the default model.
- ATP [cytosol] + H2O [cytosol] + 3-hydroxy-acetaminophen [cytosol] → ADP [cytosol] + H+ [cytosol] + Pi [cytosol] + 3-hydroxy-acetaminophen [extracellular]. efflux of 3-OH-acetaminophen into hepatic vein, no gene assigned. PMID 1026559, 11215692. Closed in the default model.
- H+ + NADPH + O2 + 3-alpha-iso-pravastatin → H2O + NADP+ + 5,6-epoxy-3-alpha-iso-pravastatin in the endoplasmic reticulum. oxidation of 3-alpha-iso-pravastatin to 5,6-epoxy-3-alpha-iso-pravastatin in hepatocytes (EC 1.14.13.-), encoded by CYP3A4. PMID 9929499, 1680649, 9804052, 11192474. Closed in the default model.
- 5,6-epoxy-3-alpha-iso-pravastatin [endoplasmic reticulum] → 5,6-epoxy-3-alpha-iso-pravastatin [cytosol]. 56EPPVSitr, no gene assigned. Closed in the default model.
- ATP [cytosol] + H2O [cytosol] + 5,6-epoxy-3-alpha-iso-pravastatin [cytosol] → ADP [cytosol] + H+ [cytosol] + Pi [cytosol] + 5,6-epoxy-3-alpha-iso-pravastatin [extracellular]. efflux of 5,6-epoxy-3-alpha-iso-pravastatin into bile, encoded by ABCC2 or ABCB11 or ABCG2. PMID 16714062, 17177112. Closed in the default model.
- 5,6-epoxy-3-alpha-iso-pravastatin [cytosol] → 5,6-epoxy-3-alpha-iso-pravastatin [extracellular]. exit of 5,6-epoxy-3-alpha-iso-pravastatin into hepatic vein, no gene assigned. PMID 1680649, 11192473, 9804052, 16714062, 18563955. Closed in the default model.
- 5-hydroxy-fluvastatin-glucuronide [cytosol] → 5-hydroxy-fluvastatin-glucuronide [extracellular]. exit of 5-hydroxy-fluvastatin-glucuronide into hepatic vein for excretion in urine, no gene assigned. PMID 8104114, 11368292. Closed in the default model.
- H2O + 6'-beta-carboxy-simvastatin-lactone form → H+ + 6'-beta-carboxy-simvastatin-acid form in the cytosol. conversion of 6-beta-carboxy simvastatin lactone to acid form (EC 3.1.1.2), encoded by PON3. PMID 1976071, 9321523. Closed in the default model.
- ATP [cytosol] + H2O [cytosol] + 6'-beta-carboxy-simvastatin-acid form [cytosol] → ADP [cytosol] + H+ [cytosol] + Pi [cytosol] + 6'-beta-carboxy-simvastatin-acid form [extracellular]. efflux of 6-beta-carboxy-simvastatin-acid form into bile, no gene assigned. Closed in the default model.
- 6'-beta-hydroxy-lovastatin lactone form [extracellular] ⇌ 6'-beta-hydroxy-lovastatin lactone form [cytosol]. uptake of 6-beta-hydroxy-lovastatin by hepatocytes, no gene assigned. PMID 16714062, 19785645.
- H2O + 6'-beta-hydroxy-lovastatin lactone form → H+ + 6'-beta-hydroxy-lovastatin-acid form in the cytosol. conversion of lactone form of 6-beta-hydroxy-lovastatin to acid form (EC 3.1.1.2), encoded by PON3. PMID 7905377.
- 6'-beta-hydroxy-lovastatin-acid form → 3'-hydroxy-iso-delta-4',5'-hydroxy acid form of lovastatin in the cytosol. acid catalyzed rearrangement of 6-beta-hydroxy-lovastatin-acid form, no gene assigned. PMID 7905377.
- ATP [cytosol] + H2O [cytosol] + 3'-hydroxy-iso-delta-4',5'-hydroxy acid form of lovastatin [cytosol] → ADP [cytosol] + H+ [cytosol] + Pi [cytosol] + 3'-hydroxy-iso-delta-4',5'-hydroxy acid form of lovastatin [extracellular]. release of 3-hydroxy-iso-delta-4,5-hydroxy acid form of lovastatin into bile, encoded by ABCB1.
- H2O + 6'-beta-hydroxy-methyl-simvastatin-lactone form → H+ + 6'-beta-hydroxy-methyl-simvastatin-acid form in the cytosol. conversion of 6-beta-hydroxy-methyl simvastatin lactone to acid form (EC 3.1.1.2), encoded by PON3. PMID 1976071, 9321523. Closed in the default model.
- ATP [cytosol] + H2O [cytosol] + 6'-beta-hydroxy-methyl-simvastatin-acid form [cytosol] → ADP [cytosol] + H+ [cytosol] + Pi [cytosol] + 6'-beta-hydroxy-methyl-simvastatin-acid form [extracellular]. efflux of 6-beta-hydroxy-methyl-simvastatin-acid into bile, no gene assigned. Closed in the default model.
- 6'-exomethylene-lovastatin lactone form [extracellular] ⇌ 6'-exomethylene-lovastatin lactone form [cytosol]. uptake of 6-exomethylene-lovastatin by hepatocytes, no gene assigned. PMID 16714062, 19785645.
- H2O + 6'-exomethylene-lovastatin lactone form → H+ + 6'-exomethylene-lovastatin-acid form in the cytosol. conversion of lactone form of 6-exomethylene-lovastatin to acid form (EC 3.1.1.2), encoded by PON3. PMID 9929499, 15772423, 1929403.
- ATP [cytosol] + H2O [cytosol] + 6'-exomethylene-lovastatin-acid form [cytosol] → ADP [cytosol] + H+ [cytosol] + Pi [cytosol] + 6'-exomethylene-lovastatin-acid form [extracellular]. release of 6-exomethylene-lovastatin-acid form into bile, encoded by ABCB1.
- 6-hydroxy-fluvastatin-glucuronide [cytosol] → 6-hydroxy-fluvastatin-glucuronide [extracellular]. exit of 6-hydroxy-fluvastatin-glucuronide into hepatic vein for excretion in urine, no gene assigned. PMID 8104114, 11368292. Closed in the default model.
- ATP [cytosol] + H2O [cytosol] + 6-hydroxy-fluvastatin [cytosol] → ADP [cytosol] + H+ [cytosol] + Pi [cytosol] + 6-hydroxy-fluvastatin [extracellular]. efflux of 6-hydroxy-fluvastatin into bile for excretion into faeces, no gene assigned. Closed in the default model.
- H+ + NADPH + O2 + 3-alpha-iso-pravastatin → H2O + NADP+ + 7-hydroxy-3-alpha-iso-pravastatin in the endoplasmic reticulum. oxidation of 3-alpha-iso-pravastatin to 7-hydroxy-3-alpha-iso-pravastatin in hepatocytes (EC 1.14.13.-), encoded by CYP3A4. PMID 9929499, 1680649, 9804052, 11192474. Closed in the default model.
- 7-hydroxy-3-alpha-iso-pravastatin [endoplasmic reticulum] → 7-hydroxy-3-alpha-iso-pravastatin [cytosol]. 7HPVSitr, no gene assigned. Closed in the default model.
- ATP [cytosol] + H2O [cytosol] + 7-hydroxy-3-alpha-iso-pravastatin [cytosol] → ADP [cytosol] + H+ [cytosol] + Pi [cytosol] + 7-hydroxy-3-alpha-iso-pravastatin [extracellular]. efflux of 7-hydroxy-3-alpha-iso-pravastatin into bile, encoded by ABCC2 or ABCB11 or ABCG2. PMID 16714062, 17177112. Closed in the default model.
- 7-hydroxy-3-alpha-iso-pravastatin [cytosol] → 7-hydroxy-3-alpha-iso-pravastatin [extracellular]. exit of 7-hydroxy-3-alpha-iso-pravastatin into hepatic vein, no gene assigned. PMID 1680649, 11192473, 9804052, 16714062, 18563955. Closed in the default model.
- H+ [extracellular] + allopurinol [extracellular] → H+ [cytosol] + allopurinol [cytosol]. uptake of allopurinol by the enterocytes, encoded by SLC28A3. PMID 17655371. Closed in the default model.
- H2O + O2 + allopurinol → H2O2 + oxypurinol in the cytosol. oxidation of allopurinol to oxypurinol in hepatocytes (EC 1.17.3.2, 1.2.3.1), encoded by AOX1 or XDH. PMID 17655371.
- oxypurinol + udp-ribose → H+ + UDP + oxypurinol-1-riboside in the cytosol. conjugation of oxypurinol to oxypurinol-1-riboside, no gene assigned. PMID 17655371. Closed in the default model.
- oxypurinol-1-riboside [cytosol] → oxypurinol-1-riboside [extracellular]. release of oxypurinol-1-riboside into hepatic vein, no gene assigned. PMID 17655371. Closed in the default model.
- oxypurinol + udp-ribose → H+ + UDP + oxypurinol-7-riboside in the cytosol. conjugation of oxypurinol to oxypurinol-7-riboside, no gene assigned. PMID 17655371. Closed in the default model.
- oxypurinol-7-riboside [cytosol] → oxypurinol-7-riboside [extracellular]. release of oxypurinol-7-riboside into hepatic vein, no gene assigned. PMID 17655371. Closed in the default model.
- oxypurinol [extracellular] ⇌ oxypurinol [cytosol]. uptake of oxypurinol by hepatocytes, encoded by SLC22A7. PMID 17655371.
- H+ [cytosol] + oxypurinol [cytosol] → H+ [extracellular] + oxypurinol [extracellular]. release of oxypurinol into portal blood, no gene assigned. PMID 17655371. Closed in the default model.
- allopurinol [extracellular] ⇌ allopurinol [cytosol]. uptake of allopurinol by the hepatocytes, encoded by SLC22A7. PMID 17655371.
- Na+ [extracellular] + allopurinol [extracellular] → Na+ [cytosol] + allopurinol [cytosol]. uptake of allopurinol by the enterocytes, encoded by SLC28A2 or SLC28A1 or SLC28A3. PMID 14625347, 17722647. Closed in the default model.
- AM1Ac (cyclosporine) [cytosol] → AM1Ac (cyclosporine) [extracellular]. efflux of AM1Ac-cyclosporine into hepatic vein, no gene assigned. PMID 1788988, 8361996, 8595701, 3276417. Closed in the default model.
- ATP [cytosol] + H2O [cytosol] + AM1c-glucuronide (cyclosporine) [cytosol] → ADP [cytosol] + H+ [cytosol] + Pi [cytosol] + AM1c-glucuronide (cyclosporine) [extracellular]. efflux of AM1c-glucuronide into bile, no gene assigned. PMID 8361996, 8595701, 3276417, 1788988. Closed in the default model.
- S-carboxy ibuprofen glucuronide [cytosol] → S-carboxy ibuprofen glucuronide [extracellular]. release of S-carboxy ibuprofen glucuronide into hepatic vein, no gene assigned. PMID 9515184. Closed in the default model.
- H+ + H2O + SAH + cerivastatin-M31 → SAM + cerivastatin-M23 in the cytosol. de-lactonization of cerivastatin-M31 to cerivastatin-M23 in hepatocytes, no gene assigned. PMID 9172950, 11950779, 15801541. Closed in the default model.
- ATP [cytosol] + H2O [cytosol] + cerivastatin-M23 [cytosol] → ADP [cytosol] + H+ [cytosol] + Pi [cytosol] + cerivastatin-M23 [extracellular]. efflux of cerivastatin-M23 into bile, encoded by ABCG2.
- cerivastatin-M23 [cytosol] ⇌ cerivastatin-M23 [extracellular]. exit of cerivastatin-M23 into hepatic vein, no gene assigned. PMID 10976657.
- deoxy-fluvastatin-dinor [cytosol] → deoxy-fluvastatin-dinor [extracellular]. exit of deoxy-fluvastatin-dinor into hepatic vein for excretion in urine, no gene assigned. PMID 8104114, 11368292. Closed in the default model.
- ATP [cytosol] + H2O [cytosol] + N-desisopropyl-fluvastatin [cytosol] → ADP [cytosol] + H+ [cytosol] + Pi [cytosol] + N-desisopropyl-fluvastatin [extracellular]. efflux of N-desisopropyl-fluvastatin into bile for excretion into faeces, no gene assigned. Closed in the default model.
- ATP [cytosol] + H2O [cytosol] + 31-O-Desmethyl,19-Hydroxy,37, 39-Epoxy-tacrolimus [cytosol] → ADP [cytosol] + H+ [cytosol] + Pi [cytosol] + 31-O-Desmethyl,19-Hydroxy,37, 39-Epoxy-tacrolimus [extracellular]. efflux of 31-O-Desmethyl,19-Hydroxy,37, 39-Epoxy-tacrolimus into bile, no gene assigned. PMID 10348790, 17965516, 12190331, 7534100. Closed in the default model.
- 31-O-Desmethyl,19-Hydroxy,37, 39-Epoxy-tacrolimus [cytosol] → 31-O-Desmethyl,19-Hydroxy,37, 39-Epoxy-tacrolimus [extracellular]. exit of 31-O-Desmethyl,19-Hydroxy,37, 39-Epoxy-tacrolimus into hepatic vein, no gene assigned. PMID 10348790, 17965516, 12190331, 7534100. Closed in the default model.
- des-isopropyl-dihydro-fluvastatin-tetranor-glucuronide [cytosol] → des-isopropyl-dihydro-fluvastatin-tetranor-glucuronide [extracellular]. exit of des-isopropyl-dihydro-fluvastatin-tetranor-glucuronide into hepatic vein for excretion in urine, no gene assigned. PMID 8104114, 11368292. Closed in the default model.
- des-isopropyl-dihydro-fluvastatin-tetranor [cytosol] → des-isopropyl-dihydro-fluvastatin-tetranor [extracellular]. exit of des-isopropyl-dihydro-fluvastatin-tetranor into hepatic vein for excretion in urine, no gene assigned. PMID 8104114, 11368292. Closed in the default model.
- ATP [cytosol] + H2O [cytosol] + glucuronide-conjugate of 3-methoxy-acetaminophen [cytosol] → ADP [cytosol] + H+ [cytosol] + Pi [cytosol] + glucuronide-conjugate of 3-methoxy-acetaminophen [extracellular]. efflux of glucuronide-conjugate of 3-methoxy-acetaminophen into hepatic vein, no gene assigned. PMID 1026559, 11215692. Closed in the default model.
- ATP [cytosol] + H2O [cytosol] + glucuronide-thiomethyl-acetaminophen conjugate [cytosol] → ADP [cytosol] + H+ [cytosol] + Pi [cytosol] + glucuronide-thiomethyl-acetaminophen conjugate [extracellular]. efflux of glucuronide-thiomethyl-acetaminophen conjugate into hepatic vein, no gene assigned. PMID 1026559, 11215692. Closed in the default model.
- urate [cytosol] + ibuprofen-R [extracellular] ⇌ urate [extracellular] + ibuprofen-R [cytosol]. uptake of ibuprofen-R into hepatocytes, no gene assigned. PMID 9918568, 21389119, 10462545, 18309312, 12883891.
- ATP + CoA + ibuprofen-R → AMP + PPi + ibuprofen-CoA-R form in the cytosol. thioesterification of ibuprofen_R in hepatocytes (EC 6.2.1.3), encoded by ACSL1. PMID 10725307, 1859831, 8381432, 18988084.
- ibuprofen-CoA-R form ⇌ ibuprofen-CoA-S form in the cytosol. chiral conversion of R to S form of iburpofen in hepatocytes (EC 5.1.99.4), encoded by AMACR. PMID 8381432, 19949916.
- H2O + ibuprofen-CoA-S form → CoA + H+ + ibuprofen-S in the cytosol. hydrolysis of ibuprofen-CoA in hepatocytes (EC 3.1.2.2, 3.1.2.27, 3.1.2.-), encoded by ACOT8 or ACOT2 or ACOT11 or ACOT4. PMID 9299485. Closed in the default model.
- ATP [cytosol] + H2O [cytosol] + ibuprofen-S [cytosol] → ADP [cytosol] + H+ [cytosol] + Pi [cytosol] + ibuprofen-S [extracellular]. biliary excretion of ibuprofen from hepatocytes, no gene assigned. PMID 20032540. Closed in the default model.
- urate [cytosol] + ibuprofen-S [extracellular] → urate [extracellular] + ibuprofen-S [cytosol]. uptake of ibuprofen-S into hepatocytes, no gene assigned. PMID 9918568, 21389119, 10462545, 18309312, 12883891. Closed in the default model.
- ibuprofen-S [cytosol] → ibuprofen-S [endoplasmic reticulum]. IBUP_Sitr, no gene assigned. Closed in the default model.
- UDP-glucuronate + ibuprofen-S → UDP + ibuprofen acyl glucuronide in the endoplasmic reticulum. glucuronidation of ibuprofen in hepatocytes (EC 2.4.1.17), encoded by UGT2B7 or UGT1A9 or UGT1A3. PMID 21862693, 11154740, 10836148, 20926620. Closed in the default model.
- ibuprofen acyl glucuronide [endoplasmic reticulum] → ibuprofen acyl glucuronide [cytosol]. IBUPGLUCitr, no gene assigned. Closed in the default model.
- ATP [cytosol] + H2O [cytosol] + ibuprofen acyl glucuronide [cytosol] → ADP [cytosol] + H+ [cytosol] + Pi [cytosol] + ibuprofen acyl glucuronide [extracellular]. release of iboprofen acyl glucuronides into the portal blood, no gene assigned. PMID 19889793. Closed in the default model.
- ibuprofen acyl glucuronide [extracellular] → ibuprofen acyl glucuronide [cytosol]. uptake of ibuprofen acyl glucuronide into hepatocytes, no gene assigned. Closed in the default model.
- H+ + NADPH + O2 + ibuprofen-S → H2O + NADP+ + 1-hydroxy S-ibuprofen in the endoplasmic reticulum. oxidation of S-ibuprofen to 1-hydroxy ibuprofen (EC 1.14.13.-), encoded by CYP2C9. PMID 12296989. Closed in the default model.
- UDP-glucuronate + 1-hydroxy S-ibuprofen → UDP + 1-hydroxy S-ibuprofen-glucuronide in the endoplasmic reticulum. glucuronidation of 1-hydroxy ibuprofen (EC 2.4.1.17), encoded by UGT2B7 or UGT1A9 or UGT1A3. PMID 9515184. Closed in the default model.
- 1-hydroxy S-ibuprofen-glucuronide [endoplasmic reticulum] → 1-hydroxy S-ibuprofen-glucuronide [cytosol]. 1HIBUPGLUitr, no gene assigned. Closed in the default model.
- 1-hydroxy S-ibuprofen-glucuronide [cytosol] → 1-hydroxy S-ibuprofen-glucuronide [extracellular]. release of 1-hydroxy S-ibuprofen-glucuronide into hepatic vein, no gene assigned. PMID 9515184. Closed in the default model.
- 1-hydroxy S-ibuprofen [endoplasmic reticulum] → 1-hydroxy S-ibuprofen [cytosol]. 1HIBUP_Sitr, no gene assigned. Closed in the default model.
- 1-hydroxy S-ibuprofen [cytosol] → 1-hydroxy S-ibuprofen [extracellular]. release of 1-hydroxy-ibuprofen into hepatic vein, no gene assigned. PMID 9515184. Closed in the default model.
- H+ + NADPH + O2 + ibuprofen-S → H2O + NADP+ + 2-hydroxy-S-ibuprofen in the endoplasmic reticulum. oxidation of S-ibuprofen to 2-hydroxy-ibuprofen in heaptocytes (EC 1.14.13.-, 1.14.14.1), encoded by CYP2C9 or CYP2C8 or CYP3A4 or CYP2C19. PMID 9296349, 12296989, 18787056. Closed in the default model.
- UDP-glucuronate + 2-hydroxy-S-ibuprofen → UDP + 2-hydroxy S-ibuprofen-glucuronide in the endoplasmic reticulum. glucuronidation of S-2-hydroxy ibuprofen (EC 2.4.1.17), encoded by UGT2B7 or UGT1A9 or UGT1A3. PMID 9515184. Closed in the default model.
- 2-hydroxy S-ibuprofen-glucuronide [endoplasmic reticulum] → 2-hydroxy S-ibuprofen-glucuronide [cytosol]. 2HIBUPGLUC_Sitr, no gene assigned. Closed in the default model.
- 2-hydroxy S-ibuprofen-glucuronide [cytosol] → 2-hydroxy S-ibuprofen-glucuronide [extracellular]. release of 2-hydroxy S-ibuprofen-glucuronide into hepatic vein, no gene assigned. PMID 9515184. Closed in the default model.
- 2-hydroxy-S-ibuprofen [endoplasmic reticulum] → 2-hydroxy-S-ibuprofen [cytosol]. 2HIBUP_Sitr, no gene assigned. Closed in the default model.
- 2-hydroxy-S-ibuprofen [cytosol] → 2-hydroxy-S-ibuprofen [extracellular]. release of S-2-hydroxy-ibuprofen into hepatic vein, no gene assigned. PMID 9515184. Closed in the default model.
- H+ + NADPH + O2 + ibuprofen-S → H2O + NADP+ + 3-hydroxy S-ibuprofen in the endoplasmic reticulum. oxidation of S-ibuprofen to 3-hydroxy-ibuprofen in heaptocytes (EC 1.14.13.-, 1.14.14.1), encoded by CYP2C9 or CYP2C8 or CYP3A4 or CYP2C19. PMID 9296349, 18787056. Closed in the default model.
- UDP-glucuronate + 3-hydroxy S-ibuprofen → UDP + 3-hydroxy S-ibuprofen-glucuronide in the endoplasmic reticulum. glucuronidation of S-3-hydroxy ibuprofen (EC 2.4.1.17), encoded by UGT2B7 or UGT1A9 or UGT1A3. PMID 9515184. Closed in the default model.
- 3-hydroxy S-ibuprofen-glucuronide [endoplasmic reticulum] → 3-hydroxy S-ibuprofen-glucuronide [cytosol]. 3HIBUPGLUC_Sitr, no gene assigned. Closed in the default model.
- 3-hydroxy S-ibuprofen-glucuronide [cytosol] → 3-hydroxy S-ibuprofen-glucuronide [extracellular]. release of 3-hydroxy S-ibuprofen-glucuronide into hepatic vein, no gene assigned. PMID 9515184. Closed in the default model.
- 3-hydroxy S-ibuprofen [endoplasmic reticulum] → 3-hydroxy S-ibuprofen [cytosol]. 3HIBUP_Sitr, no gene assigned. Closed in the default model.
- 3-hydroxy S-ibuprofen [cytosol] → 3-hydroxy S-ibuprofen [extracellular]. release of S-3-hydroxy-ibuprofen into hepatic vein, no gene assigned. PMID 9515184. Closed in the default model.
- O2 + 3-hydroxy S-ibuprofen → H+ + H2O + S-carboxy ibuprofen in the cytosol. oxidation of S-3-hydroxy ibuprofen to S-carboxy ibuprofen (EC 1.14.13.-), encoded by CYP2C9. PMID 9515184, 12296989, 9296349. Closed in the default model.
- S-carboxy ibuprofen [cytosol] → S-carboxy ibuprofen [extracellular]. release of S-carboxy ibuprofen into hepatic vein, no gene assigned. PMID 9515184. Closed in the default model.
- S-carboxy ibuprofen [cytosol] → S-carboxy ibuprofen [endoplasmic reticulum]. CARIBUP_Sitr, no gene assigned. Closed in the default model.
- UDP-glucuronate + S-carboxy ibuprofen → UDP + S-carboxy ibuprofen glucuronide in the endoplasmic reticulum. glucuronidation of S-carboxy ibuprofen (EC 2.4.1.17), encoded by UGT2B7 or UGT1A9 or UGT1A3. PMID 9515184. Closed in the default model.
- ibuprofen-S [extracellular] → ibuprofen-S [cytosol]. passive diffusion of ibuprofen_S, no gene assigned. PMID 20726987. Closed in the default model.
- taurine + ibuprofen-CoA-S form → CoA + H+ + taurine conjugate of S-ibuprofen in the cytosol. taurine conjugation of S-ibuprofen, no gene assigned.
- taurine conjugate of S-ibuprofen [cytosol] ⇌ taurine conjugate of S-ibuprofen [extracellular]. release of taurine conjugate of S-ibuprofen into hepatic vein, no gene assigned. PMID 9515184.
- ibuprofen-R [cytosol] → ibuprofen-R [endoplasmic reticulum]. IBUP_Ritr, no gene assigned. Closed in the default model.
- H+ + NADPH + O2 + ibuprofen-R → H2O + NADP+ + 2-hydroxy-R-ibuprofen in the endoplasmic reticulum. oxidation of R-ibuprofen to 2-hydroxy-ibuprofen in heaptocytes (EC 1.14.13.-, 1.14.14.1), encoded by CYP2C9 or CYP2C8 or CYP3A4 or CYP2C19. PMID 9296349, 18787056. Closed in the default model.
- 2-hydroxy-R-ibuprofen [endoplasmic reticulum] → 2-hydroxy-R-ibuprofen [cytosol]. 2HIBUP_Ritr, no gene assigned. Closed in the default model.
- 2-hydroxy-R-ibuprofen [cytosol] → 2-hydroxy-R-ibuprofen [extracellular]. release of R-2-hydroxy-ibuprofen into hepatic vein, no gene assigned. PMID 9515184. Closed in the default model.
- H+ + NADPH + O2 + ibuprofen-R → H2O + NADP+ + 3-hydroxy R-ibuprofen in the endoplasmic reticulum. oxidation of R-ibuprofen to 3-hydroxy-ibuprofen in heaptocytes (EC 1.14.13.-, 1.14.14.1), encoded by CYP2C9 or CYP2C8 or CYP3A4 or CYP2C19. PMID 9296349, 18787056. Closed in the default model.
- 3-hydroxy R-ibuprofen [endoplasmic reticulum] → 3-hydroxy R-ibuprofen [cytosol]. 3HIBUP_Ritr, no gene assigned. Closed in the default model.
- 3-hydroxy R-ibuprofen [cytosol] → 3-hydroxy R-ibuprofen [extracellular]. release of R-3-hydroxy-ibuprofen into hepatic vein, no gene assigned. PMID 9515184. Closed in the default model.
- O2 + 3-hydroxy R-ibuprofen → H+ + H2O + R-carboxy ibuprofen in the cytosol. oxidation of R-3-hydroxy ibuprofen to R-carboxy ibuprofen (EC 1.14.13.-), encoded by CYP2C9. PMID 9515184, 12296989, 9296349. Closed in the default model.
- R-carboxy ibuprofen [cytosol] → R-carboxy ibuprofen [extracellular]. release of R-carboxy ibuprofen into hepatic vein, no gene assigned. PMID 9515184. Closed in the default model.
- ibuprofen-R [extracellular] → ibuprofen-R [cytosol]. passive diffusion of ibuprofen_R, no gene assigned. PMID 20726987. Closed in the default model.
- Losartan-E3174/ losartan-M6 [extracellular] → Losartan-E3174/ losartan-M6 [cytosol]. uptake of Losartan-E3174 into hepatocytes via diffusion, no gene assigned. PMID 16029066. Closed in the default model.
- Losartan-N1-glucuronide [cytosol] → Losartan-N1-glucuronide [extracellular]. efflux of Losartan-N1-glucuronide into hepatic vein, no gene assigned. PMID 9918907, 16029066, 9518174, 1352222. Closed in the default model.
- Losartan-M1 [cytosol] → Losartan-M1 [extracellular]. efflux of Losartan-M1 into hepatic vein, no gene assigned. PMID 9918907, 16029066, 9518174, 1352222. Closed in the default model.
- Losartan-M2 [cytosol] → Losartan-M2 [extracellular]. efflux of Losartan-M2 into hepatic vein, no gene assigned. PMID 9918907, 16029066, 9518174, 1352222. Closed in the default model.
- Losartan-M4 (glucuronide derivative) [cytosol] → Losartan-M4 (glucuronide derivative) [extracellular]. efflux of Losartan-M4 (glucuronide derivative) into hepatic vein, no gene assigned. PMID 9918907, 16029066, 9518174, 1352222. Closed in the default model.
- Losartan-M5 [cytosol] → Losartan-M5 [extracellular]. efflux of Losartan-M5 into hepatic vein, no gene assigned. PMID 9918907, 16029066, 9518174, 1352222. Closed in the default model.
- Losartan-N2-glucuronide / Losartan-M7 [extracellular] → Losartan-N2-glucuronide / Losartan-M7 [cytosol]. uptake of Losartan-N2-glucuronide / Losartan-M7 into hepatocytes via diffusion, no gene assigned. PMID 16029066. Closed in the default model.
- ATP [cytosol] + H2O [cytosol] + N-desmethyl-rosuvastatin [cytosol] → ADP [cytosol] + H+ [cytosol] + Pi [cytosol] + N-desmethyl-rosuvastatin [extracellular]. efflux of N-desmethyl-rosuvastatin into bile, encoded by ABCG2.
- NADP+ + nifedipine → H+ + NADPH + Nitropyridine metabolite of nifedipine in the cytosol. oxidation of nifepine to nitropyridine metabolite in hepatocytes, no gene assigned. PMID 3203042, 12814972, 3609112. Closed in the default model.
- Nitropyridine metabolite of nifedipine [cytosol] → Nitropyridine metabolite of nifedipine [extracellular]. exit of nitropyridine metabolite of nifedipine into portal vein, no gene assigned. PMID 3203042. Closed in the default model.
- Nitropyridine metabolite of nifedipine [cytosol] → Nitropyridine metabolite of nifedipine [endoplasmic reticulum]. NFDNPYitr, no gene assigned. Closed in the default model.
- SAH + Nitropyridine metabolite of nifedipine → SAM + acid metabolite of nifedipine in the endoplasmic reticulum. demethylation of nitropyridine metabolite of nifedipine in hepatocytes, no gene assigned. PMID 3203042, 12814972, 3609112. Closed in the default model.
- H+ + NADPH + O2 + acid metabolite of nifedipine → H2O + NADP+ + hydroxy metabolite of nifedipine in the endoplasmic reticulum. oxidation of acid metabolite of nifedipine in hepatocytes (EC 1.14.13.-, 1.14.14.1), encoded by CYP3A5 or CYP3A4. PMID 3203042, 12814972, 3609112. Closed in the default model.
- hydroxy metabolite of nifedipine [endoplasmic reticulum] → hydroxy metabolite of nifedipine [cytosol]. NFDOHitr, no gene assigned. Closed in the default model.
- H+ + hydroxy metabolite of nifedipine → H2O + lactone form of nifedipine in the cytosol. lactonization of hydroxy metabolite of nifedipine in hepatocytes, no gene assigned. PMID 3203042, 12814972, 3609112. Closed in the default model.
- lactone form of nifedipine [cytosol] → lactone form of nifedipine [extracellular]. exit of lactone form of nifedipine into portal vein, no gene assigned. PMID 3203042. Closed in the default model.
- hydroxy metabolite of nifedipine [cytosol] → hydroxy metabolite of nifedipine [extracellular]. exit of hydroxy metabolite of nifedipine into portal vein, no gene assigned. PMID 3203042. Closed in the default model.
- acid metabolite of nifedipine [endoplasmic reticulum] → acid metabolite of nifedipine [cytosol]. NFDACitr, no gene assigned. Closed in the default model.
- acid metabolite of nifedipine [cytosol] → acid metabolite of nifedipine [extracellular]. exit of acid metabolite of nifedipine into portal vein, no gene assigned. PMID 3203042. Closed in the default model.
- ATP [cytosol] + H2O [cytosol] + pitavastatin-M3 [cytosol] → ADP [cytosol] + H+ [cytosol] + Pi [cytosol] + pitavastatin-M3 [extracellular]. efflux of pitavastatin-M3 into bile, encoded by ABCG2.
- ATP [cytosol] + H2O [cytosol] + rosuvastatin-5S-lactone [cytosol] → ADP [cytosol] + H+ [cytosol] + Pi [cytosol] + rosuvastatin-5S-lactone [extracellular]. efflux of rosuvastatin-5S-lactone into bile, encoded by ABCG2.
- 2 H2O + rosuvastatin-5S-lactone → 2 H+ + rosuvastatin in the cytosol. conversion of lactone to open acid form of rosuvastatin (EC 3.1.1.81), encoded by PON3. PMID 14693307, 11256847, 22108655, 11950779, 15801541. Closed in the default model.
- ATP [cytosol] + H2O [cytosol] + rosuvastatin [cytosol] → ADP [cytosol] + H+ [cytosol] + Pi [cytosol] + rosuvastatin [extracellular]. efflux of rosuvastatin by BCRP from the enterocytes into lumen, encoded by ABCG2.
- HCO3- [cytosol] + rosuvastatin [extracellular] ⇌ HCO3- [extracellular] + rosuvastatin [cytosol]. uptake of rosuvastatin by enterocytes, encoded by SLCO1A2 or SLCO2B1.
- HCO3- [cytosol] + 3'-S-hydroxy-pravastatin [extracellular] ⇌ HCO3- [extracellular] + 3'-S-hydroxy-pravastatin [cytosol]. uptake of 3-hydroxy pravastatin by hepatocytes, encoded by SLCO1B1 or SLCO2B1. PMID 17177112.
- HCO3- [cytosol] + atorvastatin-acid [extracellular] ⇌ HCO3- [extracellular] + atorvastatin-acid [cytosol]. uptake of atorvastatin by enterocytes, encoded by SLCO2B1.
- HCO3- [cytosol] + atorvastatin-lactone [extracellular] ⇌ HCO3- [extracellular] + atorvastatin-lactone [cytosol]. uptake of atorvastatin-lactone into hepatocytes, encoded by SLCO1B1 or SLCO2B1.
- HCO3- [cytosol] + cerivastatin [extracellular] ⇌ HCO3- [extracellular] + cerivastatin [cytosol]. cerivastatin uptake by hepatocytes, encoded by SLCO1B1.
- HCO3- [cytosol] + pitavastatin [extracellular] ⇌ HCO3- [extracellular] + pitavastatin [cytosol]. uptake of pitavastatin by enterocytes, encoded by SLCO1A2 or SLCO2B1.
- HCO3- [cytosol] + pravastatin [extracellular] ⇌ HCO3- [extracellular] + pravastatin [cytosol]. uptake of pravastatin by enterocytes, encoded by SLCO2B1. PMID 12724351.
- HCO3- [cytosol] + simvastatin lactone form [extracellular] ⇌ HCO3- [extracellular] + simvastatin lactone form [cytosol]. uptake of simvastatin by hepatocytes, encoded by SLCO1B1. PMID 21245207, 19785645, 21942630.
- ATP [cytosol] + H2O [cytosol] + simvastatin lactone form [cytosol] → ADP [cytosol] + H+ [cytosol] + Pi [cytosol] + simvastatin lactone form [extracellular]. efflux of simvastatin by P-gp from the enterocytes into lumen (EC 3.6.3.44), encoded by ABCB1. PMID 15616150.
- simvastatin lactone form [extracellular] → simvastatin lactone form [cytosol]. uptake of simvastatin by enterocytes, no gene assigned. PMID 16714062. Closed in the default model.
- H2O + simvastatin lactone form → H+ + simvastatin dihydroxy acid form in the cytosol. conversion of simvastatin pro-drug to active form (EC 3.1.1.2), encoded by PON3. PMID 1976071, 9321523, 1971563, 11950779. Closed in the default model.
- ATP [cytosol] + H2O [cytosol] + simvastatin dihydroxy acid form [cytosol] → ADP [cytosol] + H+ [cytosol] + Pi [cytosol] + simvastatin dihydroxy acid form [extracellular]. efflux of simvastatin dihydroxy acid form into bile, encoded by ABCB1.
- simvastatin dihydroxy acid form [cytosol] ⇌ simvastatin dihydroxy acid form [extracellular]. efflux of simvastatin dihydroxy acid form into hepatic vein, no gene assigned. PMID 1971563.
- ATP + simvastatin dihydroxy acid form → AMP + PPi + simvastatin lactone form in the cytosol. conversion of open acid form to lactone form of simvastatin, no gene assigned. PMID 11950779. Closed in the default model.
- simvastatin lactone form [cytosol] → simvastatin lactone form [endoplasmic reticulum]. SMVitr, no gene assigned. Closed in the default model.
- H+ + NADPH + O2 + simvastatin lactone form → NADP+ + 3',5'-dihydrodiol-simvastatin-lactone form in the endoplasmic reticulum. formation of 3,5-dihydrodoil simvastatin (EC 1.14.13.-, 1.14.14.1), encoded by CYP2D6 or CYP3A5 or CYP2C8 or CYP3A4. PMID 9321523. Closed in the default model.
- 3',5'-dihydrodiol-simvastatin-lactone form [endoplasmic reticulum] → 3',5'-dihydrodiol-simvastatin-lactone form [cytosol]. 35DSMVitr, no gene assigned. Closed in the default model.
- ATP [cytosol] + H2O [cytosol] + 3',5'-dihydrodiol-simvastatin-lactone form [cytosol] → ADP [cytosol] + H+ [cytosol] + Pi [cytosol] + 3',5'-dihydrodiol-simvastatin-lactone form [extracellular]. efflux of 3,5-dihydrodiol-simvastatin-lactone form into bile, no gene assigned. Closed in the default model.
- H+ + NADPH + O2 + simvastatin lactone form → H2O + NADP+ + 6'-beta-hydroxy simvastatin lactone in the endoplasmic reticulum. oxidation of simvastatin to 6-beta-hydroxy simvastatin (EC 1.14.13.-, 1.14.14.1), encoded by CYP2D6 or CYP3A5 or CYP2C8 or CYP3A4. PMID 9321523, 9804052, 1976071, 1971563, 15998357, 9217719, 16388406. Closed in the default model.